# Cardiolipin Biosynthesis CL(i-15:0/i-19:0/i-19:0/i-21:0) (SMP0526244, PW554479)

Organism: Mus musculus
Category: Metabolite Pathway / Metabolic
Propagated by homology from PW496306

## Description
Cardiolipin (CL) is an important component of the inner mitochondrial membrane where it constitutes about 20% of the total lipid composition. It is essential for the optimal function of numerous enzymes that are involved in mitochondrial energy metabolism (Wikipedia). Cardiolipin biosynthesis occurs mainly in the mitochondria, but there also exists an alternative synthesis route for CDP-diacylglycerol that takes place in the endoplasmic reticulum. This second route may supplement this pathway. All membrane-localized enzymes are coloured dark green in the image. First, dihydroxyacetone phosphate (or glycerone phosphate) from glycolysis is used by the cytosolic enzyme glycerol-3-phosphate dehydrogenase [NAD(+)] to synthesize sn-glycerol 3-phosphate. Second, the mitochondrial outer membrane enzyme glycerol-3-phosphate acyltransferase esterifies an acyl-group to the sn-1 position of sn-glycerol 3-phosphate to form 1-acyl-sn-glycerol 3-phosphate (lysophosphatidic acid or LPA). Third, the enzyme 1-acyl-sn-glycerol-3-phosphate acyltransferase converts LPA into phosphatidic acid (PA or 1,2-diacyl-sn-glycerol 3-phosphate) by esterifying an acyl-group to the sn-2 position of the glycerol backbone. PA is then transferred to the inner mitochondrial membrane to continue cardiolipin synthesis. Fourth, magnesium-dependent phosphatidate cytidylyltransferase catalyzes the conversion of PA into CDP-diacylglycerol. Fifth, CDP-diacylglycerol--glycerol-3-phosphate 3-phosphatidyltransferase synthesizes phosphatidylglycerophosphate (PGP). Sixth, phosphatidylglycerophosphatase and protein-tyrosine phosphatase dephosphorylates PGP to form phosphatidylglycerol (PG). Last, cardiolipin synthase catalyzes the synthesis of cardiolipin by transferring a phosphatidyl group from a second CDP-diacylglycerol to PG. It requires a divalent metal cation cofactor.

## Reactions among these elements
1. Dihydroxyacetone phosphate + NADH => Glycerol 3-phosphate + NAD; catalysed by Glycerol-3-phosphate dehydrogenase [NAD(+)], cytoplasmic (Gpd1)
2. Isopentadecanoyl-CoA + Glycerol 3-phosphate => Coenzyme A + LysoPA(i-15:0/0:0); catalysed by Glycerol-3-phosphate acyltransferase

## Proteins
Glycerol-3-phosphate dehydrogenase [NAD(+)], cytoplasmic (Gpd1, P13707); Glycerol-3-phosphate dehydrogenase [NAD(+)], cytoplasmic (Gpd1, Q5DTS5); 1-Acyl-sn-glycerol-3-phosphate acyltransferase epsilon (Agpat5, Q9D1E8); 1-acyl-sn-glycerol-3-phosphate acyltransferase epsilon (Agpat5, Q8CGN6); Phosphatidate cytidylyltransferase 2 (Cds2, Q99L43); Phosphatidate cytidylyltransferase 2 (Cds2, Q6NSU1); CDP-diacylglycerol--glycerol-3-phosphate 3-phosphatidyltransferase, mitochondrial (Pgs1, Q8BHF7); CDP-diacylglycerol--glycerol-3-phosphate 3-phosphatidyltransferase, mitochondrial (Pgs1, Q8R4R7); Phosphatidylglycerophosphatase and protein-tyrosine phosphatase 1 (Ptpmt1, Q66GT5); Phosphatidylglycerophosphatase and protein-tyrosine phosphatase 1 (Ptpmt1, Q9D622); Glycerol-3-phosphate acyltransferase; Cardiolipin synthase

## Genes in the diagram
Gpam, Crls1

## Metabolites
CDP-DG(i-15:0/i-19:0); CDP-DG(i-19:0/i-21:0); Coenzyme A; Cytidine monophosphate; Cytidine triphosphate; Dihydroxyacetone phosphate; Glycerol 3-phosphate; Hydrogen Ion; Isononadecanoyl-CoA; Isopentadecanoyl-CoA; LysoPA(i-15:0/0:0); NAD; NADH; PG(16:0/16:0); Phosphate; Pyrophosphate; Water

## References
PMID 3027100, PMID 3755721, PMID 3015943, PMID 1721057, PMID 16682971, PMID 16141072